AGORA2 Staphylococcus aureus M1061: ROS detoxification
Organism: Staphylococcus aureus M1061
3 reactions and 8 genes.

1. Superoxide Dismutase (SPODM), EC 1.15.1.1
   2 H+ + 2 superoxide → Hydrogen peroxide + O2  (cytosol)
   Genes: (WUW_RS07355 or WUW_RS14795) or (WUW_RS14795 or WUW_RS07355)

2. hydrogen peroxide reductase (thioredoxin) (THIORDXi), EC 1.11.1.7
   Hydrogen peroxide + Reduced thioredoxin → 2 H2O + Oxidized thioredoxin  (cytosol)
   Genes: WUW_RS05900 or WUW_RS10915 or WUW_RS16780 or WUW_RS12650 or WUW_RS10885

3. Hydrogen-Peroxide:Hydrogen-Peroxide Oxidoreductase Ec:1.11.1.6 (r0010)
   2 Hydrogen peroxide → 2 H2O + O2  (cytosol)
   Genes: WUW_RS13745

Genes: WUW_RS07355, WUW_RS14795, WUW_RS05900, WUW_RS10915, WUW_RS16780, WUW_RS12650, WUW_RS10885, WUW_RS13745